A KEGG organism pathway
Organism: Achromobacter spanius (Prokaryotes > Bacteria > Betaproteobacteria > Achromobacter) (part 2 of 2)
Projected from a reference pathway through KEGG orthologs, so not all of it need apply to this organism.

## Reaction sequence 13 (genes listed for only part of it)
Step 3: L-Kynurenine => 3-Hydroxy-L-kynurenine. Reaction R01960. No gene is listed for this step.
Step 4: 3-Hydroxy-L-kynurenine => 3-Hydroxyanthranilate. 3-Hydroxy-L-kynurenine + H2O <=> 3-Hydroxyanthranilate + L-Alanine (R02668, EC 3.7.1.3). Catalysed by kynureninase: kynU (CVS48_12520).
Step 5: 3-Hydroxyanthranilate => 2-Amino-3-carboxymuconate semialdehyde. 3-Hydroxyanthranilate + Oxygen <=> 2-Amino-3-carboxymuconate semialdehyde (R02665, EC 1.13.11.6). Catalysed by 3-hydroxyanthranilate 3,4-dioxygenase: CVS48_11145.
Step 6: 2-Amino-3-carboxymuconate semialdehyde => Quinolinate. Quinolinate + H2O <=> 2-Amino-3-carboxymuconate semialdehyde (R04293). Non-enzymatic.
Step 7: Quinolinate => Nicotinate D-ribonucleotide. Nicotinate D-ribonucleotide + Diphosphate + CO2 <=> Quinolinate + 5-Phospho-alpha-D-ribose 1-diphosphate (R03348, EC 2.4.2.19). Catalysed by nicotinate-nucleotide pyrophosphorylase (carboxylating): CVS48_02880.
Step 8: Nicotinate D-ribonucleotide => Deamino-NAD+. ATP + Nicotinate D-ribonucleotide <=> Diphosphate + Deamino-NAD+ (R03005, EC 2.7.7.18). Catalysed by nicotinate-nucleotide adenylyltransferase: nadD (CVS48_14335).
Step 9: Deamino-NAD+ => NAD+. ATP + Deamino-NAD+ + Ammonia <=> AMP + Diphosphate + NAD+ (R00189, EC 6.3.1.5). Catalysed by NAD+ synthase: CVS48_25740. Alternatively: ATP + Deamino-NAD+ + L-Glutamine + H2O <=> AMP + Diphosphate + NAD+ + L-Glutamate (R00257, EC 6.3.5.1). Catalysed by NAD+ synthase (glutamine-hydrolysing): CVS48_16125.

## Reaction sequence 14 (genes listed for only part of it)
Step 1: GTP => 2,5-Diamino-6-(5-phospho-D-ribosylamino)pyrimidin-4(3H)-one. Reaction R00425 (ribB), as in step 1 of reaction sequence 12.
Step 2: 2,5-Diamino-6-(5-phospho-D-ribosylamino)pyrimidin-4(3H)-one => Dihydroneopterin phosphate. Reaction R11072. No gene is listed for this step.
Step 3: Dihydroneopterin phosphate => 7,8-Dihydroneopterin. Reaction R04621. No gene is listed for this step.
Step 4: 7,8-Dihydroneopterin => 6-(Hydroxymethyl)-7,8-dihydropterin. 7,8-Dihydroneopterin <=> Glycolaldehyde + 6-(Hydroxymethyl)-7,8-dihydropterin (R03504, EC 4.1.2.25). Catalysed by 7,8-dihydroneopterin aldolase/epimerase/oxygenase: folB (CVS48_04190).
Step 5: 6-(Hydroxymethyl)-7,8-dihydropterin => 6-Hydroxymethyl-7,8-dihydropterin diphosphate. ATP + 6-(Hydroxymethyl)-7,8-dihydropterin <=> AMP + 6-Hydroxymethyl-7,8-dihydropterin diphosphate (R03503, EC 2.7.6.3). Catalysed by 2-amino-4-hydroxy-6-hydroxymethyldihydropteridine diphosphokinase: CVS48_01840.
Step 6: From the product of step 4: 6-(Hydroxymethyl)-7,8-dihydropterin => Dihydropteroate. 6-(Hydroxymethyl)-7,8-dihydropterin + 4-Aminobenzoate <=> Dihydropteroate + H2O (R03066, EC 2.5.1.15). Catalysed by dihydropteroate synthase: folP (CVS48_13860).
Step 7: From the product of step 5: 6-Hydroxymethyl-7,8-dihydropterin diphosphate => Dihydropteroate. 6-Hydroxymethyl-7,8-dihydropterin diphosphate + 4-Aminobenzoate <=> Diphosphate + Dihydropteroate (R03067, EC 2.5.1.15). Catalysed by dihydropteroate synthase: folP.
Step 8: Dihydropteroate => Dihydrofolate. ATP + Dihydropteroate + L-Glutamate <=> ADP + Orthophosphate + Dihydrofolate (R02237, EC 6.3.2.12, 6.3.2.17). Catalysed by dihydrofolate synthase / folylpolyglutamate synthase: CVS48_17070.
Step 9: Dihydrofolate <=> Tetrahydrofolate. Tetrahydrofolate + NAD+ <=> Dihydrofolate + NADH + H+ (R00936, EC 1.5.1.3). Catalysed by dihydrofolate reductase: CVS48_10650. Alternatively: Tetrahydrofolate + NADP+ <=> Dihydrofolate + NADPH + H+ (R00939, EC 1.5.1.3). Catalysed by dihydrofolate reductase: CVS48_10650.

## Reaction sequence 15
Step 1: L-Glutamine => Carbamoyl phosphate. 2 ATP + L-Glutamine + HCO3- + H2O <=> 2 ADP + Orthophosphate + L-Glutamate + Carbamoyl phosphate (R00575, EC 6.3.5.5). Catalysed by carbamoyl-phosphate synthase large subunit: carB (CVS48_13795); carbamoyl-phosphate synthase small subunit: CVS48_13790.
Step 2: Carbamoyl phosphate => N-Carbamoyl-L-aspartate. Carbamoyl phosphate + L-Aspartate <=> Orthophosphate + N-Carbamoyl-L-aspartate (R01397, EC 2.1.3.2). Catalysed by aspartate carbamoyltransferase catalytic subunit: CVS48_26880.
Step 3: N-Carbamoyl-L-aspartate => (S)-Dihydroorotate. (S)-Dihydroorotate + H2O <=> N-Carbamoyl-L-aspartate (R01993, EC 3.5.2.3). Catalysed by dihydroorotase: CVS48_02525, CVS48_03310.
Step 4: (S)-Dihydroorotate => Orotate. (S)-Dihydroorotate + Quinone <=> Orotate + Hydroquinone (R01868, EC 1.3.5.2). Catalysed by dihydroorotate dehydrogenase: CVS48_01290.
Step 5: Orotate + 5-Phospho-alpha-D-ribose 1-diphosphate => Orotidine 5'-phosphate. Orotidine 5'-phosphate + Diphosphate <=> Orotate + 5-Phospho-alpha-D-ribose 1-diphosphate (R01870, EC 2.4.2.10). Catalysed by orotate phosphoribosyltransferase: CVS48_07605.
Step 6: Orotidine 5'-phosphate => UMP. Orotidine 5'-phosphate <=> UMP + CO2 (R00965, EC 4.1.1.23). Catalysed by orotidine-5'-phosphate decarboxylase: pyrF (CVS48_11055).

## Reaction sequence 16 (genes listed for only part of it)
Step 1: L-Aspartate => Iminoaspartate. L-Aspartate + NAD+ <=> Iminoaspartate + NADH + H+ (R07410, EC 1.4.1.21). Catalysed by aspartate dehydrogenase: CVS48_06345, CVS48_22910. Alternatively: L-Aspartate + NADP+ <=> Iminoaspartate + NADPH + H+ (R07407, EC 1.4.1.21). Catalysed by aspartate dehydrogenase: CVS48_06345, CVS48_22910.
Step 2: Iminoaspartate => Quinolinate. Reaction R04292. No gene is listed for this step.
Step 3: Quinolinate => Nicotinate D-ribonucleotide. Reaction R03348 (CVS48_02880), as in step 7 of reaction sequence 13.
Step 4: Nicotinate D-ribonucleotide => Deamino-NAD+. Reaction R03005 (nadD), as in step 8 of reaction sequence 13.
Step 5: Deamino-NAD+ => NAD+. Reaction R00189 (CVS48_25740), as in step 9 of reaction sequence 13. Alternatively: Reaction R00257 (CVS48_16125), as in step 9 of reaction sequence 13.

## Reaction sequence 17 (genes listed for only part of it)
Step 1: Sulfur-carrier protein => Adenylyl-[sulfur-carrier protein]. Reaction R07459. No gene is listed for this step.
Step 2: Adenylyl-[sulfur-carrier protein] => Thiocarboxy-[sulfur-carrier protein]. Reaction R07461. No gene is listed for this step.
Step 3: New starting compound: L-Tyrosine => Iminoglycine. Reaction R10246. No gene is listed for this step.
Step 4: 1-Deoxy-D-xylulose 5-phosphate + Iminoglycine + Thiocarboxy-[sulfur-carrier protein] => 2-[(2R,5Z)-2-Carboxy-4-methylthiazol-5(2H)-ylidene]ethyl phosphate. 1-Deoxy-D-xylulose 5-phosphate + Iminoglycine + Thiocarboxy-[sulfur-carrier protein] <=> 2-[(2R,5Z)-2-Carboxy-4-methylthiazol-5(2H)-ylidene]ethyl phosphate + Sulfur-carrier protein + 2 H2O (R10247, EC 2.8.1.10). Catalysed by thiazole synthase: CVS48_03695.
Step 5: 2-[(2R,5Z)-2-Carboxy-4-methylthiazol-5(2H)-ylidene]ethyl phosphate => 2-(2-Carboxy-4-methylthiazol-5-yl)ethyl phosphate. Reaction R09977. No gene is listed for this step.
Step 6: New starting compound: Aminoimidazole ribotide => 4-Amino-2-methyl-5-(phosphooxymethyl)pyrimidine. Aminoimidazole ribotide + S-Adenosyl-L-methionine <=> 4-Amino-2-methyl-5-(phosphooxymethyl)pyrimidine + 5'-Deoxyadenosine + L-Methionine + Formate + CO (R03472, EC 4.1.99.17). Catalysed by phosphomethylpyrimidine synthase: CVS48_08050.
Step 7: 4-Amino-2-methyl-5-(phosphooxymethyl)pyrimidine => 4-Amino-5-hydroxymethyl-2-methylpyrimidine diphosphate. ATP + 4-Amino-2-methyl-5-(phosphooxymethyl)pyrimidine <=> ADP + 4-Amino-5-hydroxymethyl-2-methylpyrimidine diphosphate (R04509, EC 2.7.4.7). Catalysed by hydroxymethylpyrimidine/phosphomethylpyrimidine kinase: CVS48_03340, thiD (CVS48_03700).
Step 8: 4-Amino-5-hydroxymethyl-2-methylpyrimidine diphosphate + 2-(2-Carboxy-4-methylthiazol-5-yl)ethyl phosphate => Thiamin monophosphate. 4-Amino-5-hydroxymethyl-2-methylpyrimidine diphosphate + 2-(2-Carboxy-4-methylthiazol-5-yl)ethyl phosphate <=> Thiamin monophosphate + Diphosphate + CO2 (R10712, EC 2.5.1.3). Catalysed by thiamine-phosphate pyrophosphorylase: CVS48_03345.
Step 9: Thiamin monophosphate => Thiamin diphosphate. ATP + Thiamin monophosphate <=> ADP + Thiamin diphosphate (R00617, EC 2.7.4.16). Catalysed by thiamine-monophosphate kinase: thiL (CVS48_11040).

## Reaction sequence 18 (genes listed for only part of it)
Step 1: D-Erythrose 4-phosphate <=> 4-Phospho-D-erythronate. Reaction R01825. No gene is listed for this step.
Step 2: 4-Phospho-D-erythronate <=> 2-Oxo-3-hydroxy-4-phosphobutanoate. Reaction R04210. No gene is listed for this step.
Step 3: 2-Oxo-3-hydroxy-4-phosphobutanoate <=> O-Phospho-4-hydroxy-L-threonine. O-Phospho-4-hydroxy-L-threonine + 2-Oxoglutarate <=> 2-Oxo-3-hydroxy-4-phosphobutanoate + L-Glutamate (R05085, EC 2.6.1.52). Catalysed by phosphoserine aminotransferase: CVS48_27525.
Step 4: O-Phospho-4-hydroxy-L-threonine => 2-Amino-3-oxo-4-phosphonooxybutyrate. O-Phospho-4-hydroxy-L-threonine + NAD+ <=> 2-Amino-3-oxo-4-phosphonooxybutyrate + NADH + H+ (R05681, EC 1.1.1.262). Catalysed by 4-hydroxythreonine-4-phosphate dehydrogenase: CVS48_23115, pdxA (CVS48_26965).
Step 5: 2-Amino-3-oxo-4-phosphonooxybutyrate => 3-Amino-2-oxopropyl phosphate. 2-Amino-3-oxo-4-phosphonooxybutyrate <=> 3-Amino-2-oxopropyl phosphate + CO2 (R07406, EC 1.1.1.262). Catalysed by 4-hydroxythreonine-4-phosphate dehydrogenase: CVS48_23115, pdxA.
Step 6: 3-Amino-2-oxopropyl phosphate => Pyridoxine phosphate. 3-Amino-2-oxopropyl phosphate + 1-Deoxy-D-xylulose 5-phosphate <=> Pyridoxine phosphate + Orthophosphate + 2 H2O (R05838, EC 2.6.99.2). Catalysed by pyridoxine 5-phosphate synthase: CVS48_23260.
Step 7: Pyridoxine phosphate => Pyridoxal phosphate. Pyridoxine phosphate + Oxygen <=> Hydrogen peroxide + Pyridoxal phosphate (R00278, EC 1.4.3.5). Catalysed by pyridoxamine 5'-phosphate oxidase: pdxH (CVS48_01725).

## Reaction sequence 19 (genes listed for only part of it)
Step 1: L-Valine <=> 3-Methyl-2-oxobutanoic acid. L-Valine + 2-Oxoglutarate <=> 3-Methyl-2-oxobutanoic acid + L-Glutamate (R01214, EC 2.6.1.42). Catalysed by branched-chain amino acid aminotransferase: CVS48_28495.
Step 2: 3-Methyl-2-oxobutanoic acid => 2-Dehydropantoate. Reaction R01226. No gene is listed for this step.
Step 3: 2-Dehydropantoate => (R)-Pantoate. (R)-Pantoate + NADP+ <=> 2-Dehydropantoate + NADPH + H+ (R02472, EC 1.1.1.169). Catalysed by 2-dehydropantoate 2-reductase: CVS48_05800, CVS48_25845.
Step 4: New starting compound: L-Aspartate => beta-Alanine. L-Aspartate <=> beta-Alanine + CO2 (R00489, EC 4.1.1.11). Catalysed by aspartate 1-decarboxylase: CVS48_14545.
Step 5: (R)-Pantoate + beta-Alanine => Pantothenate. ATP + (R)-Pantoate + beta-Alanine <=> AMP + Diphosphate + Pantothenate (R02473, EC 6.3.2.1). Catalysed by pantoate--beta-alanine ligase: CVS48_03580.

## Reaction sequence 20 (genes listed for only part of it)
Step 1: Tetrahydrofolate => 5,10-Methylenetetrahydrofolate. 5,10-Methylenetetrahydrofolate + Glycine + H2O <=> Tetrahydrofolate + L-Serine (R00945, EC 2.1.2.1). Catalysed by glycine hydroxymethyltransferase: glyA (CVS48_01175), glyA (CVS48_02970).
Step 2: 5,10-Methylenetetrahydrofolate <=> 5,10-Methenyltetrahydrofolate. 5,10-Methylenetetrahydrofolate + NADP+ <=> 5,10-Methenyltetrahydrofolate + NADPH (R01220, EC 1.5.1.5). Catalysed by methylenetetrahydrofolate dehydrogenase (NADP+) / methenyltetrahydrofolate cyclohydrolase: CVS48_16665.
Step 3: 5,10-Methenyltetrahydrofolate <=> 10-Formyltetrahydrofolate. 5,10-Methenyltetrahydrofolate + H2O <=> 10-Formyltetrahydrofolate + H+ (R01655, EC 3.5.4.9). Catalysed by methylenetetrahydrofolate dehydrogenase (NADP+) / methenyltetrahydrofolate cyclohydrolase: CVS48_16665.
Step 4: 10-Formyltetrahydrofolate => Tetrahydrofolate. Reaction R00943. No gene is listed for this step.

## Further reactions
* Demethylmenaquinol => Menaquinol. Demethylmenaquinol + S-Adenosyl-L-methionine <=> Menaquinol + S-Adenosyl-L-homocysteine (R09736, EC 2.1.1.163). Catalysed by demethylmenaquinone methyltransferase / 2-methoxy-6-polyprenyl-1,4-benzoquinol methylase: CVS48_03745.
* Cob(II)yrinate a,c diamide => Adenosyl cobyrinate a,c diamide. 2 ATP + 2 Cob(II)yrinate a,c diamide + [Reduced NADPH---hemoprotein reductase] <=> 2 Triphosphate + 2 Adenosyl cobyrinate a,c diamide + [Oxidized NADPH---hemoprotein reductase] (R12184, EC 2.5.1.17). Catalysed by cob(I)alamin adenosyltransferase: CVS48_07230.
* Coproporphyrin III => Fe-coproporphyrin III. Fe-coproporphyrin III + 2 H+ <=> Coproporphyrin III + Fe2+ (R11329, EC 4.99.1.9). Catalysed by protoporphyrin/coproporphyrin ferrochelatase: CVS48_00435.
* D-Glucose 1-phosphate => UDP-glucose. UTP + D-Glucose 1-phosphate <=> Diphosphate + UDP-glucose (R00289, EC 2.7.7.9). Catalysed by UTP--glucose-1-phosphate uridylyltransferase: galU (CVS48_01360), galU (CVS48_25745).
* UDP-glucose => UDP-glucuronate. UDP-glucose + H2O + 2 NAD+ <=> UDP-glucuronate + 2 NADH + 2 H+ (R00286, EC 1.1.1.22). Catalysed by UDPglucose 6-dehydrogenase: CVS48_04895.
* L-Gulonate => L-Gulono-1,4-lactone. L-Gulono-1,4-lactone + H2O <=> L-Gulonate (R02933, EC 3.1.1.17). Catalysed by gluconolactonase: CVS48_11565, CVS48_18140.
* 3-Aminopropanal => beta-Alanine. 3-Aminopropanal + NAD+ + H2O <=> beta-Alanine + NADH + H+ (R00904, EC 1.2.1.3). Catalysed by aldehyde dehydrogenase (NAD+): CVS48_10235, CVS48_16015, CVS48_25060.
* 8-Amino-7-(carboxyamino)nonanoate => Dethiobiotin. 8-Amino-7-(carboxyamino)nonanoate + ATP <=> Dethiobiotin + ADP + Orthophosphate (R12934, EC 6.3.3.3). Catalysed by dethiobiotin synthetase: bioD.
* Chorismate => 4-Amino-4-deoxychorismate. Chorismate + L-Glutamine <=> 4-Amino-4-deoxychorismate + L-Glutamate (R01716, EC 2.6.1.85). Catalysed by para-aminobenzoate synthetase component I: pabB (CVS48_01660).
* 4-Amino-4-deoxychorismate => 4-Aminobenzoate. 4-Amino-4-deoxychorismate <=> 4-Aminobenzoate + Pyruvate (R05553, EC 4.1.3.38). Catalysed by 4-amino-4-deoxychorismate lyase: CVS48_01670.
* Heme => Heme O. Heme + H2O + trans,trans-Farnesyl diphosphate <=> Heme O + Diphosphate (R07411, EC 2.5.1.141). Catalysed by heme o synthase: CVS48_04930.
* Heme O => Heme A. Heme O + H2O + 2 Acceptor <=> Heme A + 2 Reduced acceptor (R07412, EC 1.17.99.9). Catalysed by heme a synthase: CVS48_04935.
* GTP => 7,8-Dihydroneopterin 3'-triphosphate. GTP + H2O <=> 7,8-Dihydroneopterin 3'-triphosphate + Formate (R00424, EC 3.5.4.16). Catalysed by GTP cyclohydrolase IB: CVS48_27010.
* 7,8-Dihydroneopterin 3'-triphosphate => 6-Pyruvoyltetrahydropterin. 7,8-Dihydroneopterin 3'-triphosphate <=> 6-Pyruvoyltetrahydropterin + Triphosphate (R04286, EC 4.2.3.12). Catalysed by 6-pyruvoyltetrahydropterin/6-carboxytetrahydropterin synthase: queD (CVS48_20140).
* 4-Methyl-5-(2-phosphooxyethyl)thiazole + 4-Amino-5-hydroxymethyl-2-methylpyrimidine diphosphate => Thiamin monophosphate. 4-Amino-5-hydroxymethyl-2-methylpyrimidine diphosphate + 4-Methyl-5-(2-phosphooxyethyl)thiazole <=> Diphosphate + Thiamin monophosphate (R03223, EC 2.5.1.3). Catalysed by thiamine-phosphate pyrophosphorylase: CVS48_03345.
* NAD+ => NADP+. ATP + NAD+ <=> ADP + NADP+ (R00104, EC 2.7.1.23). Catalysed by NAD+ kinase: CVS48_00445.
* Dihydrofolate <=> Folate. Dihydrofolate + NAD+ <=> Folate + NADH + H+ (R02235, EC 1.5.1.3). Catalysed by dihydrofolate reductase: CVS48_10650.
* Folate => Tetrahydrofolate. Tetrahydrofolate + 2 NAD+ <=> Folate + 2 NADH + 2 H+ (R00937, EC 1.5.1.3). Catalysed by dihydrofolate reductase: CVS48_10650.
* Tetrahydrofolate <=> THF-L-glutamate. ATP + Tetrahydrofolate + L-Glutamate <=> ADP + Orthophosphate + THF-L-glutamate (R00942, EC 6.3.2.17). Catalysed by dihydrofolate synthase / folylpolyglutamate synthase: CVS48_17070.
* Folate => Tetrahydrofolate. Tetrahydrofolate + 2 NADP+ <=> Folate + 2 NADPH + 2 H+ (R00940, EC 1.5.1.3). Catalysed by dihydrofolate reductase: CVS48_10650.
* Dihydrofolate <=> Folate. Dihydrofolate + NADP+ <=> Folate + NADPH + H+ (R02236, EC 1.5.1.3). Catalysed by dihydrofolate reductase: CVS48_10650.
* 4-Amino-5-hydroxymethyl-2-methylpyrimidine => 4-Amino-2-methyl-5-(phosphooxymethyl)pyrimidine. ATP + 4-Amino-5-hydroxymethyl-2-methylpyrimidine <=> ADP + 4-Amino-2-methyl-5-(phosphooxymethyl)pyrimidine (R03471, EC 2.7.1.49). Catalysed by hydroxymethylpyrimidine/phosphomethylpyrimidine kinase: CVS48_03340, thiD.
* 5-(2-Hydroxyethyl)-4-methylthiazole => 4-Methyl-5-(2-phosphooxyethyl)thiazole. ATP + 5-(2-Hydroxyethyl)-4-methylthiazole <=> ADP + 4-Methyl-5-(2-phosphooxyethyl)thiazole (R04448, EC 2.7.1.50). Catalysed by hydroxyethylthiazole kinase: CVS48_21735.
* Enzyme N6-(dihydrolipoyl)lysine <=> Enzyme N6-(lipoyl)lysine. Enzyme N6-(dihydrolipoyl)lysine + NAD+ <=> Enzyme N6-(lipoyl)lysine + NADH + H+ (R07618, EC 1.8.1.4). Catalysed by dihydrolipoyl dehydrogenase: lpdA (CVS48_09270), lpdA (CVS48_16085), lpdA (CVS48_16690), CVS48_19750, lpdA (CVS48_27800).
* Pyridoxal <=> Pyridoxal phosphate. ATP + Pyridoxal <=> ADP + Pyridoxal phosphate (R00174, EC 2.7.1.35). Catalysed by pyridoxine kinase: pdxK (CVS48_25420).
* L-Methionine => S-Adenosyl-L-methionine. Orthophosphate + Diphosphate + S-Adenosyl-L-methionine <=> ATP + L-Methionine + H2O (R00177, EC 2.5.1.6). Catalysed by S-adenosylmethionine synthetase: CVS48_07315.
* Nicotinate => Nicotinate D-ribonucleotide. Nicotinate D-ribonucleotide + Diphosphate + ADP + Orthophosphate <=> Nicotinate + 5-Phospho-alpha-D-ribose 1-diphosphate + ATP + H2O + H+ (R01724, EC 6.3.4.21). Catalysed by nicotinate phosphoribosyltransferase: pncB (CVS48_28435).
* Cob(I)alamin => Cobamide coenzyme. ATP + Cob(I)alamin <=> Triphosphate + Cobamide coenzyme (R01492, EC 2.5.1.17). Catalysed by cob(I)alamin adenosyltransferase: CVS48_07230.
* Pyridoxine <=> Pyridoxine phosphate. ATP + Pyridoxine <=> ADP + Pyridoxine phosphate (R01909, EC 2.7.1.35). Catalysed by pyridoxine kinase: pdxK.
* 3-(4-Hydroxyphenyl)pyruvate => Homogentisate. 3-(4-Hydroxyphenyl)pyruvate + Oxygen <=> Homogentisate + CO2 (R02521, EC 1.13.11.27). Catalysed by 4-hydroxyphenylpyruvate dioxygenase: hppD (CVS48_02570).
* L-Cysteine => [Enzyme]-S-sulfanylcysteine. [Enzyme]-cysteine + L-Cysteine <=> [Enzyme]-S-sulfanylcysteine + L-Alanine (R07460, EC 2.8.1.7). Catalysed by cysteine desulfurase: CVS48_21930.
* Octanoic acid => [Lipoyl-carrier protein E2]-N6-octanoyl-L-lysine. ATP + Octanoic acid + Lipoyl-carrier protein E2 <=> [Lipoyl-carrier protein E2]-N6-octanoyl-L-lysine + AMP + Diphosphate (R12429, EC 6.3.1.20). Catalysed by lipoate---protein ligase: CVS48_17355.
* 7,8-Dihydrobiopterin => Tetrahydrobiopterin. Tetrahydrobiopterin + NADP+ <=> 7,8-Dihydrobiopterin + NADPH + H+ (R11765, EC 1.5.1.3). Catalysed by dihydrofolate reductase: CVS48_10650.
* THF-polyglutamate <=> THF-polyglutamate. ATP + THF-polyglutamate(n) + L-Glutamate <=> ADP + Orthophosphate + THF-polyglutamate(n+1) (R04241, EC 6.3.2.17). Catalysed by dihydrofolate synthase / folylpolyglutamate synthase: CVS48_17070.

This pathway is Biosynthesis of cofactors - Achromobacter spanius.
KEGG pathway asw01240

## Modules complete in this genome
* Adenine ribonucleotide biosynthesis, IMP => ADP,ATP (M00049)
* Pyrimidine ribonucleotide biosynthesis, UMP => UDP/UTP,CDP/CTP (M00052)
* Ubiquinone biosynthesis, prokaryotes, chorismate (+ polyprenyl-PP) => ubiquinol (M00117)
* Glutathione biosynthesis, glutamate => glutathione (M00118)
* Coenzyme A biosynthesis, pantothenate => CoA (M00120)
* Heme biosynthesis, plants and bacteria, glutamate => heme (M00121)
* Biotin biosynthesis, pimeloyl-ACP/CoA => biotin (M00123)
* Pimeloyl-ACP biosynthesis, BioC-BioH pathway, malonyl-ACP => pimeloyl-ACP (M00572)
* Siroheme biosynthesis, glutamyl-tRNA => siroheme (M00846)
* Lipoic acid biosynthesis, plants and bacteria, octanoyl-ACP => dihydrolipoyl-E2/H (M00881)
* Molybdenum cofactor biosynthesis, GTP => molybdenum cofactor (M00880)
